487.3172 (emmamglass/ProbioticsAndWomensHealth): Sulfur metabolism
Organism: Neisseria meningitidis
5 reactions and 5 genes.
The model file names no subsystems; reactions are grouped by the subsystem or pathway that their identifiers have in BiGG, VMH, KEGG or MetaCyc, so a group may be only a fragment of its pathway.
The model names genes by KEGG entries, such as nmd:NMBG2136_1079. These are probably homologs, not this organism's own genes.

1. Phosphoadenylyl-Sulfate Reductase (Thioredoxin) (rxn33736_c), EC 1.8.4.8
   3-phosphoadenylylsulfate + trdrd <-> Adenosine 3-5-bisphosphate + Sulfite + trdox + H+  (cytosol)
   Genes: nmd:NMBG2136_1079 or mthm:FZP57_04195

2. thiosulfate:cyanide sulfurtranserase (rxn01416_c), EC 2.8.1.1
   HCN + H2S2O3 <-> Thiocyanate + H+ + Sulfite  (cytosol)
   Genes: bri:FDF13_08965

3. thiosulfate:6-decylubiquinone oxidoreductase (rxn04961_c), EC 1.8.5.2
   Decylubiquinone + 2 H2S2O3 <-> Decylubiquinol + Tetrathionate  (cytosol)
   Genes: sclf:BB341_10115

4. L-Homocysteine Hydrogen-Sulfide-Lyase (Deaminating; 2-Oxobutanoate-Forming) (rxn00949_c), EC 4.4.1.2
   H2O + Homocysteine -> NH3 + H+ + 2-Oxobutyrate + H2S  (cytosol)

5. hydrogen-sulfide:flavocytochrome c oxidoreductase (rxn16341_c), EC 1.8.2.3
   2 Cytochrome c3+ + H2S <-> H+ + S + 2 Cytochrome c2+  (cytosol)
   Genes: azd:CDA09_01115

Genes: nmd:NMBG2136_1079, mthm:FZP57_04195, azd:CDA09_01115, bri:FDF13_08965, sclf:BB341_10115